AGORA2 Intestinimonas nov ERR1022454: Tyrosine metabolism
Organism: Intestinimonas nov ERR1022454
4 reactions and 9 genes.
Reactions are grouped by the subsystem they have in other AGORA2 strains.

1. 3-Hydroxyphenylacetate,NADH:oxygen oxidoreductase (3-hydroxylating), EC 1.14.13.3
   3-Hydroxyphenylacetate + proton + Nicotinamide adenine dinucleotide - reduced + O2 → (3,4-dihydroxyphenyl)acetate + Water + Nicotinamide adenine dinucleotide  (cytoplasm)
   Genes: ERR1022454.contigs.RAST.CDS.1339 or ERR1022454.contigs.RAST.CDS.102
   MetaNetX MNXR15304

2. 4-hydroxyphenylacetate,nadh[c]:oxygen oxidoreductase (3-hydroxylating), EC 1.14.13.3
   4-hydroxyphenylacetate + proton + Nicotinamide adenine dinucleotide - reduced + O2 → (3,4-dihydroxyphenyl)acetate + Water + Nicotinamide adenine dinucleotide  (cytoplasm)
   Genes: ERR1022454.contigs.RAST.CDS.1339 or ERR1022454.contigs.RAST.CDS.102
   MetaNetX MNXR72011

3. 2-oxo-hept-3-ene-1,7-dioate hydratase, EC 4.2.1.-
   2-Oxohept-3-ene-1,7-dioate + Water → 2,4-Dihydroxyhept-2-enedioate  (cytoplasm)
   Genes: ERR1022454.contigs.RAST.CDS.385
   MetaNetX MNXR83522

4. Tyrosine Transaminase, EC 2.6.1.1, 2.6.1.5, 2.6.1.57, 2.6.1.9
   2-Oxoglutarate + L-tyrosine ⇌ 3-(4-hydroxyphenyl)pyruvate + L-glutamate  (cytoplasm)
   Genes: ERR1022454.contigs.RAST.CDS.317 or ERR1022454.contigs.RAST.CDS.2529 or ERR1022454.contigs.RAST.CDS.340 or ERR1022454.contigs.RAST.CDS.2818 or ERR1022454.contigs.RAST.CDS.1952 or ERR1022454.contigs.RAST.CDS.2818 or ERR1022454.contigs.RAST.CDS.317 or (unknown gene and ERR1022454.contigs.RAST.CDS.1834)
   KEGG R00734; MetaNetX MNXR105000